One subsystem of EMBL GEMs Centipeda periodontii DSM 2778, a genome-scale metabolic model of Centipeda periodontii DSM 2778: 100 reactions and 8 genes.
The model file names no subsystems; reactions are grouped by the subsystem or pathway that their identifiers have in BiGG, VMH, KEGG or MetaCyc, so a group may be only a fragment of its pathway.

- 2-Acyl-sn-glycero-3-phosphoglycerol (n-C18:0) + ATP + Octadecanoate (n-C18:0) -> AMP + Phosphatidylglycerol (dioctadecanoyl, n-C18:0) + Diphosphate in the cytosol. 2-acyl-glycerophospho-glycerol acyltransferase (n-C18:0), no gene assigned.
- Dodecanoyl-ACP (n-C12:0ACP) + H+ + Phosphate -> Acyl carrier protein + Dodecanoly-phosphate (n-C12:0) in the cytosol. Acyl-(acyl carrier protein):phosphate acyltransferase (C12:0), encoded by WP_006306289.1.
- Dodecanoly-phosphate (n-C12:0) + Glycerol 3-phosphate -> 1-dodecanoyl-sn-glycerol 3-phosphate + H+ + Phosphate in the cytosol. Acyl-phosphate:glycerol-3-phosphate acyltransferase (C12:0), encoded by WP_006306415.1.
- 1-dodecanoyl-sn-glycerol 3-phosphate + Dodecanoyl-ACP (n-C12:0ACP) -> Acyl carrier protein + 1,2-didodecanoyl-sn-glycerol 3-phosphate in the cytosol. 1-tetradecanoyl-sn-glycerol 3-phosphate O-acyltransferase (n-C12:0) (EC 2.3.1.51), no gene assigned.
- CTP + H+ + 1,2-didodecanoyl-sn-glycerol 3-phosphate -> CDP-1,2-didodecanoylglycerol + Diphosphate in the cytosol. CDP-diacylglycerol synthetase (n-C12:0) (EC 2.7.7.41), encoded by WP_006306927.1 or WP_006307071.1.
- CDP-1,2-didodecanoylglycerol + L-Serine -> CMP + H+ + Phosphatidylserine (didodecanoyl, n-C12:0) in the cytosol. Phosphatidylserine syntase (n-C12:0) (EC 2.7.8.8), encoded by WP_006307165.1.
- H+ + Phosphatidylserine (didodecanoyl, n-C12:0) -> CO2 + Phosphatidylethanolamine (didodecanoyl, n-C12:0) in the cytosol. Phosphatidylserine decarboxylase (n-C12:0) (EC 4.1.1.65), encoded by WP_040395028.1.
- H+ + Myristoyl-ACP (n-C14:0ACP) + Phosphate -> Acyl carrier protein + Tetradecanoyl-phosphate (n-C14:0) in the cytosol. Acyl-(acyl carrier protein):phosphate acyltransferase (C14:0), encoded by WP_006306289.1.
- Glycerol 3-phosphate + Tetradecanoyl-phosphate (n-C14:0) -> 1-tetradecanoyl-sn-glycerol 3-phosphate + H+ + Phosphate in the cytosol. Acyl-phosphate:glycerol-3-phosphate acyltransferase (C14:0), encoded by WP_006306415.1.
- 1-tetradecanoyl-sn-glycerol 3-phosphate + Myristoyl-ACP (n-C14:0ACP) -> Acyl carrier protein + 1,2-ditetradecanoyl-sn-glycerol 3-phosphate in the cytosol. 1-tetradecanoyl-sn-glycerol 3-phosphate O-acyltransferase (n-C14:0) (EC 2.3.1.51), no gene assigned.
- CTP + H+ + 1,2-ditetradecanoyl-sn-glycerol 3-phosphate -> CDP-1,2-ditetradecanoylglycerol + Diphosphate in the cytosol. CDP-diacylglycerol synthetase (n-C14:0) (EC 2.7.7.41), encoded by WP_006306927.1 or WP_006307071.1.
- CDP-1,2-ditetradecanoylglycerol + L-Serine -> CMP + H+ + Phosphatidylserine (ditetradecanoyl, n-C14:0) in the cytosol. Phosphatidylserine syntase (n-C14:0), encoded by WP_006307165.1.
- H+ + Phosphatidylserine (ditetradecanoyl, n-C14:0) -> CO2 + Phosphatidylethanolamine (ditetradecanoyl, n-C14:0) in the cytosol. Phosphatidylserine decarboxylase (n-C14:0), encoded by WP_040395028.1.
- H+ + Phosphate + Cis-tetradec-7-enoyl-[acyl-carrier protein] (n-C14:1) -> Acyl carrier protein + Tetradecanoyl-phosphate (n-C14:1) in the cytosol. Acyl-(acyl carrier protein):phosphate acyltransferase (C14:1), encoded by WP_006306289.1.
- Glycerol 3-phosphate + Tetradecanoyl-phosphate (n-C14:1) -> 1-tetradec-7-enoyl-sn-glycerol 3-phosphate + H+ + Phosphate in the cytosol. Acyl-phosphate:glycerol-3-phosphate acyltransferase (C14:1), encoded by WP_006306415.1.
- 1-tetradec-7-enoyl-sn-glycerol 3-phosphate + Cis-tetradec-7-enoyl-[acyl-carrier protein] (n-C14:1) -> Acyl carrier protein + 1,2-ditetradec-7-enoyl-sn-glycerol 3-phosphate in the cytosol. 1-tetradec-7-enoyl-sn-glycerol 3-phosphate O-acyltransferase (n-C14:1) (EC 2.3.1.51), no gene assigned.
- CTP + H+ + 1,2-ditetradec-7-enoyl-sn-glycerol 3-phosphate -> CDP-1,2-ditetradec-7-enoylglycerol + Diphosphate in the cytosol. CDP-diacylglycerol synthetase (n-C14:1) (EC 2.7.7.41), encoded by WP_006306927.1.
- CDP-1,2-ditetradec-7-enoylglycerol + Glycerol 3-phosphate -> CMP + H+ + Phosphatidylglycerophosphate (ditetradec-7-enoyl, n-C14:1) in the cytosol. Phosphatidylglycerol synthase (n-C14:1), no gene assigned.
- H2O + Phosphatidylglycerophosphate (ditetradec-7-enoyl, n-C14:1) -> Phosphatidylglycerol (ditetradec-7-enoyl, n-C14:1) + Phosphate in the cytosol. Phosphatidylglycerol phosphate phosphatase (n-C14:1), no gene assigned.
- CDP-1,2-ditetradec-7-enoylglycerol + L-Serine -> CMP + H+ + Phosphatidylserine (ditetradec-7-enoyl, n-C14:1) in the cytosol. Phosphatidylserine syntase (n-C14:1), encoded by WP_006307165.1.
- H+ + Phosphatidylserine (ditetradec-7-enoyl, n-C14:1) -> CO2 + Phosphatidylethanolamine (ditetradec-7-enoyl, n-C14:1) in the cytosol. Phosphatidylserine decarboxylase (n-C14:1), encoded by WP_040395028.1.
- H+ + Palmitoyl-ACP (n-C16:0ACP) + Phosphate -> Acyl carrier protein + Hexadecanoyl-phosphate (n-C16:0) in the cytosol. Acyl-(acyl carrier protein):phosphate acyltransferase (C16:0), encoded by WP_006306289.1.
- Glycerol 3-phosphate + Hexadecanoyl-phosphate (n-C16:0) -> 1-hexadecanoyl-sn-glycerol 3-phosphate + H+ + Phosphate in the cytosol. Acyl-phosphate:glycerol-3-phosphate acyltransferase (C16:0), encoded by WP_006306415.1.
- 1-hexadecanoyl-sn-glycerol 3-phosphate + Palmitoyl-ACP (n-C16:0ACP) -> Acyl carrier protein + 1,2-dihexadecanoyl-sn-glycerol 3-phosphate in the cytosol. 1-hexadecanoyl-sn-glycerol 3-phosphate O-acyltransferase (n-C16:0) (EC 2.3.1.51), encoded by WP_006306600.1.
- CTP + H+ + 1,2-dihexadecanoyl-sn-glycerol 3-phosphate -> CDP-1,2-dihexadecanoylglycerol + Diphosphate in the cytosol. CDP-diacylglycerol synthetase (n-C16:0) (EC 2.7.7.41), encoded by WP_006306927.1 or WP_006307071.1.
- CDP-1,2-dihexadecanoylglycerol + L-Serine -> CMP + H+ + Phosphatidylserine (dihexadecanoyl, n-C16:0) in the cytosol. Phosphatidylserine syntase (n-C16:0) (EC 2.7.8.8), encoded by WP_006307165.1.
- H+ + Phosphatidylserine (dihexadecanoyl, n-C16:0) -> CO2 + Phosphatidylethanolamine (dihexadecanoyl, n-C16:0) in the cytosol. Phosphatidylserine decarboxylase (n-C16:0) (EC 4.1.1.65), encoded by WP_040395028.1.
- H+ + Cis-hexadec-9-enoyl-[acyl-carrier protein] (n-C16:1) + Phosphate -> Acyl carrier protein + Hexadecanoyl-phosphate (n-C16:1) in the cytosol. Acyl-(acyl carrier protein):phosphate acyltransferase (C16:1), encoded by WP_006306289.1.
- Glycerol 3-phosphate + Hexadecanoyl-phosphate (n-C16:1) -> 1-hexadec-9-enoyl-sn-glycerol 3-phosphate + H+ + Phosphate in the cytosol. Acyl-phosphate:glycerol-3-phosphate acyltransferase (C16:1), encoded by WP_006306415.1.
- 1-hexadec-9-enoyl-sn-glycerol 3-phosphate + Cis-hexadec-9-enoyl-[acyl-carrier protein] (n-C16:1) -> Acyl carrier protein + 1,2-dihexadec-9-enoyl-sn-glycerol 3-phosphate in the cytosol. 1-hexadec-7-enoyl-sn-glycerol 3-phosphate O-acyltransferase (n-C16:1) (EC 2.3.1.51), encoded by WP_006306600.1.
- CTP + H+ + 1,2-dihexadec-9-enoyl-sn-glycerol 3-phosphate -> CDP-1,2-dihexadec-9-enoylglycerol + Diphosphate in the cytosol. CDP-diacylglycerol synthetase (n-C16:1) (EC 2.7.7.41), encoded by WP_006306927.1 or WP_006307071.1.
- CDP-1,2-dihexadec-9-enoylglycerol + Glycerol 3-phosphate -> CMP + H+ + Phosphatidylglycerophosphate (dihexadec-9-enoyl, n-C16:1) in the cytosol. Phosphatidylglycerol synthase (n-C16:1) (EC 2.7.8.5), no gene assigned.
- H2O + Phosphatidylglycerophosphate (dihexadec-9-enoyl, n-C16:1) -> Phosphatidylglycerol (dihexadec-9-enoyl, n-C16:1) + Phosphate in the cytosol. Phosphatidylglycerol phosphate phosphatase (n-C16:1) (EC 3.1.3.27), no gene assigned.
- CDP-1,2-dihexadec-9-enoylglycerol + L-Serine -> CMP + H+ + Phosphatidylserine (dihexadec-9-enoyl, n-C16:1) in the cytosol. Phosphatidylserine syntase (n-C16:1) (EC 2.7.8.8), encoded by WP_006307165.1.
- H+ + Phosphatidylserine (dihexadec-9-enoyl, n-C16:1) -> CO2 + Phosphatidylethanolamine (dihexadec-9enoyl, n-C16:1) in the cytosol. Phosphatidylserine decarboxylase (n-C16:1) (EC 4.1.1.65), encoded by WP_040395028.1.
- H+ + Octadecanoyl-ACP (n-C18:0ACP) + Phosphate -> Acyl carrier protein + Octadecanoyl-phosphate (n-C18:0) in the cytosol. Acyl-(acyl carrier protein):phosphate acyltransferase (C18:0), encoded by WP_006306289.1.
- Glycerol 3-phosphate + Octadecanoyl-phosphate (n-C18:0) -> 1-octadecanoyl-sn-glycerol 3-phosphate + H+ + Phosphate in the cytosol. Acyl-phosphate:glycerol-3-phosphate acyltransferase (C18:0), encoded by WP_006306415.1.
- 1-octadecanoyl-sn-glycerol 3-phosphate + Octadecanoyl-ACP (n-C18:0ACP) -> Acyl carrier protein + 1,2-dioctadecanoyl-sn-glycerol 3-phosphate in the cytosol. 1-octadecanoyl-sn-glycerol 3-phosphate O-acyltransferase (n-C18:0) (EC 2.3.1.51), encoded by WP_006306600.1.
- CTP + H+ + 1,2-dioctadecanoyl-sn-glycerol 3-phosphate -> CDP-1,2-dioctadecanoylglycerol + Diphosphate in the cytosol. CDP-diacylglycerol synthetase (n-C18:0) (EC 2.7.7.41), encoded by WP_006306927.1 or WP_006307071.1.
- CDP-1,2-dioctadecanoylglycerol + Glycerol 3-phosphate -> CMP + H+ + Phosphatidylglycerophosphate (dioctadecanoyl, n-C18:0) in the cytosol. Phosphatidylglycerol synthase (n-C18:0) (EC 2.7.8.5), no gene assigned.
- CDP-1,2-dioctadecanoylglycerol + L-Serine -> CMP + H+ + Phosphatidylserine (dioctadecanoyl, n-C18:0) in the cytosol. Phosphatidylserine syntase (n-C18:0) (EC 2.7.8.8), encoded by WP_006307165.1.
- H+ + Phosphatidylserine (dioctadecanoyl, n-C18:0) -> CO2 + Phosphatidylethanolamine (dioctadecanoyl, n-C18:0) in the cytosol. Phosphatidylserine decarboxylase (n-C18:0) (EC 4.1.1.65), encoded by WP_040395028.1.
- H+ + Cis-octadec-11-enoyl-[acyl-carrier protein] (n-C18:1) + Phosphate -> Acyl carrier protein + Octadecanoyl-phosphate (n-C18:1) in the cytosol. Acyl-(acyl carrier protein):phosphate acyltransferase (C18:1), encoded by WP_006306289.1.
- Glycerol 3-phosphate + Octadecanoyl-phosphate (n-C18:1) -> 1-octadec-11-enoyl-sn-glycerol 3-phosphate + H+ + Phosphate in the cytosol. Acyl-phosphate:glycerol-3-phosphate acyltransferase (C18:1), encoded by WP_006306415.1.
- 1-octadec-11-enoyl-sn-glycerol 3-phosphate + Cis-octadec-11-enoyl-[acyl-carrier protein] (n-C18:1) -> Acyl carrier protein + 1,2-dioctadec-11-enoyl-sn-glycerol 3-phosphate in the cytosol. 1-octadec-7-enoyl-sn-glycerol 3-phosphate O-acyltransferase (n-C18:1) (EC 2.3.1.51), encoded by WP_006306600.1.
- CTP + H+ + 1,2-dioctadec-11-enoyl-sn-glycerol 3-phosphate -> CDP-1,2-dioctadec-11-enoylglycerol + Diphosphate in the cytosol. CDP-diacylglycerol synthetase (n-C18:1) (EC 2.7.7.41), encoded by WP_006306927.1 or WP_006307071.1.
- CDP-1,2-dioctadec-11-enoylglycerol + Glycerol 3-phosphate -> CMP + H+ + Phosphatidylglycerophosphate (dioctadec-11-enoyl, n-C18:1) in the cytosol. Phosphatidylglycerol synthase (n-C18:1) (EC 2.7.8.5), no gene assigned.
- H2O + Phosphatidylglycerophosphate (dioctadec-11-enoyl, n-C18:1) -> Phosphatidylglycerol (dioctadec-11-enoyl, n-C18:1) + Phosphate in the cytosol. Phosphatidylglycerol phosphate phosphatase (n-C18:1) (EC 3.1.3.27), no gene assigned.
- CDP-1,2-dioctadec-11-enoylglycerol + L-Serine -> CMP + H+ + Phosphatidylserine (dioctadec-11-enoyl, n-C18:1) in the cytosol. Phosphatidylserine syntase (n-C18:1) (EC 2.7.8.8), encoded by WP_006307165.1.
- H+ + Phosphatidylserine (dioctadec-11-enoyl, n-C18:1) -> CO2 + Phosphatidylethanolamine (dioctadec-11-enoyl, n-C18:1) in the cytosol. Phosphatidylserine decarboxylase (n-C18:1) (EC 4.1.1.65), encoded by WP_040395028.1.
- Acetol + H+ + NADH -> (R)-Propane-1,2-diol + NAD+ in the cytosol. Aldose reductase (acetol), no gene assigned.
- 1,2-Diacyl-sn-glycerol (ditetradec-7-enoyl, n-C14:1) + ATP -> ADP + H+ + 1,2-ditetradec-7-enoyl-sn-glycerol 3-phosphate in the cytosol. Diacylglycerol kinase (n-C14:1), no gene assigned.
- 1,2-Diacyl-sn-glycerol (dihexadec-9-enoyl, n-C16:1) + ATP -> ADP + H+ + 1,2-dihexadec-9-enoyl-sn-glycerol 3-phosphate in the cytosol. Diacylglycerol kinase (n-C16:1), no gene assigned.
- 1,2-Diacyl-sn-glycerol (dioctadec-11-enoyl, n-C18:1) + ATP -> ADP + H+ + 1,2-dioctadec-11-enoyl-sn-glycerol 3-phosphate in the cytosol. Diacylglycerol kinase (n-C18:1), no gene assigned.
- 2-dodecanoyl-sn-glycerol 3-phosphate + H2O -> Dodecanoate (n-C12:0) + Glycerol 3-phosphate + 2 H+ in the cytosol. Lysophospholipase L2 (2-acylglycerophosphotidate, n-C12:0) (EC 3.1.1.5), no gene assigned.
- Dodecanoyl-ACP (n-C12:0ACP) + Glycerol 3-phosphate -> 1-dodecanoyl-sn-glycerol 3-phosphate + Acyl carrier protein in the cytosol. Glycerol-3-phosphate acyltransferase (C12:0) (EC 2.3.1.15), encoded by WP_006306289.1.
- Glycerol 3-phosphate + Myristoyl-ACP (n-C14:0ACP) -> 1-tetradecanoyl-sn-glycerol 3-phosphate + Acyl carrier protein in the cytosol. Glycerol-3-phosphate acyltransferase (C14:0) (EC 2.3.1.15), encoded by WP_006306289.1.
- Glycerol 3-phosphate + Palmitoyl-ACP (n-C16:0ACP) -> 1-hexadecanoyl-sn-glycerol 3-phosphate + Acyl carrier protein in the cytosol. Glycerol-3-phosphate acyltransferase (C16:0) (EC 2.3.1.15), encoded by WP_006306289.1 or WP_006306415.1.
- Glycerol 3-phosphate + Cis-hexadec-9-enoyl-[acyl-carrier protein] (n-C16:1) -> 1-hexadec-9-enoyl-sn-glycerol 3-phosphate + Acyl carrier protein in the cytosol. Glycerol-3-phosphate acyltransferase (C16:1) (EC 2.3.1.15), encoded by WP_006306289.1 or WP_006306415.1.
- Glycerol 3-phosphate + Octadecanoyl-ACP (n-C18:0ACP) -> 1-octadecanoyl-sn-glycerol 3-phosphate + Acyl carrier protein in the cytosol. Glycerol-3-phosphate acyltransferase (C18:0) (EC 2.3.1.15), encoded by WP_006306289.1 or WP_006306415.1.
- Glycerol 3-phosphate + Cis-octadec-11-enoyl-[acyl-carrier protein] (n-C18:1) -> 1-octadec-11-enoyl-sn-glycerol 3-phosphate + Acyl carrier protein in the cytosol. Glycerol-3-phosphate acyltransferase (C18:1) (EC 2.3.1.15), encoded by WP_006306289.1 or WP_006306415.1.
- Glycerol 3-phosphate + NAD+ <-> Dihydroxyacetone phosphate + H+ + NADH in the cytosol. Glycerol-3-phosphate dehydrogenase (NAD) (EC 1.1.1.94), encoded by WP_006306452.1.
- 2-tetradecanoyl-sn-glycerol 3-phosphate + H2O -> Glycerol 3-phosphate + 2 H+ + Tetradecanoate (n-C14:0) in the cytosol. Lysophospholipase L2 (2-acylglycerophosphotidate, n-C14:0) (EC 3.1.1.5), no gene assigned.
- 2-hexadecanoyl-sn-glycerol 3-phosphate + H2O -> Glycerol 3-phosphate + 2 H+ + Hexadecanoate (n-C16:0) in the cytosol. Lysophospholipase L2 (2-acylglycerophosphotidate, n-C16:0) (EC 3.1.1.5), no gene assigned.
- 2-Acyl-sn-glycero-3-phosphoethanolamine (n-C14:1) + H2O -> Sn-Glycero-3-phosphoethanolamine + H+ + Tetradecenoate (n-C14:1) in the cytosol. Lysophospholipase L2 (2-acylglycerophosphoethanolamine, n-C14:1), no gene assigned.
- Sn-Glycero-3-phosphoethanolamine + H2O -> Ethanolamine + Glycerol 3-phosphate + H+ in the cytosol. Glycerophosphodiester phosphodiesterase (Glycerophosphoethanolamine) (EC 3.1.4.46), no gene assigned.
- 2-Acyl-sn-glycero-3-phosphoglycerol (n-C14:1) + ATP + Tetradecenoate (n-C14:1) -> AMP + Phosphatidylglycerol (ditetradec-7-enoyl, n-C14:1) + Diphosphate in the cytosol. 2-acyl-glycerophospho-glycerol acyltransferase (n-C14:1), no gene assigned.
- H2O + 1,2-dioctadec-11-enoyl-sn-glycerol 3-phosphate -> 1,2-Diacyl-sn-glycerol (dioctadec-11-enoyl, n-C18:1) + Phosphate in the periplasm. Phosphatidate phosphatase (periplasmic, n-C18:1), no gene assigned.
- H2O + Phosphatidylglycerophosphate (ditetradec-7-enoyl, n-C14:1) -> Phosphatidylglycerol (ditetradec-7-enoyl, n-C14:1) + Phosphate in the periplasm. Phosphatidylglycerol phosphate phosphatase (periplasm, n-C14:1), no gene assigned.
- 2 Phosphatidylglycerol (ditetradec-7-enoyl, n-C14:1) <-> Cardiolipin (tetratetradec-7-enoyl, n-C14:1) + Glycerol in the periplasm. Cardiolipin synthase (periplasmic, n-C14:1), no gene assigned.
- Cardiolipin (tetratetradec-7-enoyl, n-C14:1) + H2O -> H+ + 1,2-ditetradec-7-enoyl-sn-glycerol 3-phosphate + Phosphatidylglycerol (ditetradec-7-enoyl, n-C14:1) in the periplasm. Cardiolipin hydrolase (periplasm, n-C14:1), no gene assigned.
- H2O + 1,2-ditetradec-7-enoyl-sn-glycerol 3-phosphate -> 1,2-Diacyl-sn-glycerol (ditetradec-7-enoyl, n-C14:1) + Phosphate in the periplasm. Phosphatidate phosphatase (periplasmic, n-C14:1), no gene assigned.
- H2O + Phosphatidylglycerol (ditetradec-7-enoyl, n-C14:1) -> 2-Acyl-sn-glycero-3-phosphoglycerol (n-C14:1) + H+ + Tetradecenoate (n-C14:1) in the periplasm. Phospholipase A1 (phosphatidylglycerol, n-C14:1) (periplasm), no gene assigned.
- H2O + Phosphatidylglycerol (ditetradec-7-enoyl, n-C14:1) -> 1-Acyl-sn-glycero-3-phosphoglycerol (n-C14:1) + H+ + Tetradecenoate (n-C14:1) in the periplasm. Phospholipase A2 (phosphatidylglycerol, n-C14:1) (periplasm), no gene assigned.
- 1-Acyl-sn-glycero-3-phosphoglycerol (n-C14:1) + H2O -> Glycerophosphoglycerol + H+ + Tetradecenoate (n-C14:1) in the periplasm. Lysophospholipase L1 (2-acylglycerophosphoglycerol, n-C14:1) (periplasm), no gene assigned.
- 2 Phosphatidylglycerol (dihexadec-9-enoyl, n-C16:1) <-> Cardiolipin (tetrahexadec-9-enoyl, n-C16:1) + Glycerol in the periplasm. Cardiolipin synthase (periplasmic, n-C16:1), no gene assigned.
- Cardiolipin (tetrahexadec-9-enoyl, n-C16:1) + H2O -> H+ + 1,2-dihexadec-9-enoyl-sn-glycerol 3-phosphate + Phosphatidylglycerol (dihexadec-9-enoyl, n-C16:1) in the periplasm. Cardiolipin hydrolase (periplasm, n-C16:1), no gene assigned.
- H2O + 1,2-dihexadec-9-enoyl-sn-glycerol 3-phosphate -> 1,2-Diacyl-sn-glycerol (dihexadec-9-enoyl, n-C16:1) + Phosphate in the periplasm. Phosphatidate phosphatase (periplasmic, n-C16:1), no gene assigned.
- H2O + Phosphatidylglycerol (dihexadec-9-enoyl, n-C16:1) -> 1-Acyl-sn-glycero-3-phosphoglycerol (n-C16:1) + H+ + Hexadecenoate (n-C16:1) in the periplasm. Phospholipase A2 (phosphatidylglycerol, n-C16:1) (periplasm), no gene assigned.
- 1-Acyl-sn-glycero-3-phosphoglycerol (n-C16:1) + H2O -> Glycerophosphoglycerol + H+ + Hexadecenoate (n-C16:1) in the periplasm. Lysophospholipase L1 (2-acylglycerophosphoglycerol, n-C16:1) (periplasm), no gene assigned.
- H2O + Phosphatidylglycerophosphate (dihexadec-9-enoyl, n-C16:1) -> Phosphatidylglycerol (dihexadec-9-enoyl, n-C16:1) + Phosphate in the periplasm. Phosphatidylglycerol phosphate phosphatase (periplasm, n-C16:1) (EC 3.1.3.27), no gene assigned.
- H2O + Phosphatidylglycerophosphate (dioctadecanoyl, n-C18:0) -> Phosphatidylglycerol (dioctadecanoyl, n-C18:0) + Phosphate in the periplasm. Phosphatidylglycerol phosphate phosphatase (periplasm, n-C18:0) (EC 3.1.3.27), no gene assigned.
- H2O + Phosphatidylglycerol (dioctadecanoyl, n-C18:0) -> 2-Acyl-sn-glycero-3-phosphoglycerol (n-C18:0) + H+ + Octadecanoate (n-C18:0) in the periplasm. Phospholipase A1 (phosphatidylglycerol, n-C18:0) (periplasm), no gene assigned.
- H2O + Phosphatidylglycerol (dioctadecanoyl, n-C18:0) -> 1-Acyl-sn-glycero-3-phosphoglycerol (n-C18:0) + H+ + Octadecanoate (n-C18:0) in the periplasm. Phospholipase A2 (phosphatidylglycerol, n-C18:0) (periplasm), no gene assigned.
- 1-Acyl-sn-glycero-3-phosphoglycerol (n-C18:0) + H2O -> Glycerophosphoglycerol + H+ + Octadecanoate (n-C18:0) in the periplasm. Lysophospholipase L1 (2-acylglycerophosphoglycerol, n-C18:0) (periplasm), no gene assigned.
- H2O + Phosphatidylglycerophosphate (dioctadec-11-enoyl, n-C18:1) -> Phosphatidylglycerol (dioctadec-11-enoyl, n-C18:1) + Phosphate in the periplasm. Phosphatidylglycerol phosphate phosphatase (periplasm, n-C18:1) (EC 3.1.3.27), no gene assigned.
- H2O + Phosphatidylglycerol (dioctadec-11-enoyl, n-C18:1) -> 1-Acyl-sn-glycero-3-phosphoglycerol (n-C18:1) + H+ + Octadecenoate (n-C18:1) in the periplasm. Phospholipase A2 (phosphatidylglycerol, n-C18:1) (periplasm), no gene assigned.
- 1-Acyl-sn-glycero-3-phosphoglycerol (n-C18:1) + H2O -> Glycerophosphoglycerol + H+ + Octadecenoate (n-C18:1) in the periplasm. Lysophospholipase L1 (2-acylglycerophosphoglycerol, n-C18:1) (periplasm), no gene assigned.
- H2O + 1,2-didodecanoyl-sn-glycerol 3-phosphate -> 2-dodecanoyl-sn-glycerol 3-phosphate + Dodecanoate (n-C12:0) in the periplasm. Phospholipase A1 (phosphatidate, n-C12:0) (periplasm) (EC 3.1.1.32), no gene assigned.
- H2O + 1,2-ditetradecanoyl-sn-glycerol 3-phosphate -> 2-tetradecanoyl-sn-glycerol 3-phosphate + Tetradecanoate (n-C14:0) in the periplasm. Phospholipase A1 (phosphatidate, n-C14:0) (periplasm) (EC 3.1.1.32), no gene assigned.
- H2O + 1,2-dihexadecanoyl-sn-glycerol 3-phosphate -> 2-hexadecanoyl-sn-glycerol 3-phosphate + Hexadecanoate (n-C16:0) in the periplasm. Phospholipase A1 (phosphatidate, n-C16:0) (periplasm) (EC 3.1.1.32), no gene assigned.
- H2O + Phosphatidylethanolamine (ditetradec-7-enoyl, n-C14:1) -> 2-Acyl-sn-glycero-3-phosphoethanolamine (n-C14:1) + H+ + Tetradecenoate (n-C14:1) in the periplasm. Phospholipase A1 (phosphatidylethanolamine, n-C14:1) (periplasm), no gene assigned.
- H2O + Phosphatidylethanolamine (didodecanoyl, n-C12:0) -> 1-Acyl-sn-glycero-3-phosphoethanolamine (n-C12:0) + Dodecanoate (n-C12:0) + H+ in the periplasm. Phospholipase A2 (phosphatidylethanolamine, n-C12:0) (periplasm), no gene assigned.
- 1-Acyl-sn-glycero-3-phosphoethanolamine (n-C12:0) + H2O -> Dodecanoate (n-C12:0) + Sn-Glycero-3-phosphoethanolamine + H+ in the periplasm. Lysophospholipase L1 (2-acylglycerophosphoethanolamine, n-C12:0) (periplasm), no gene assigned.
- H2O + Phosphatidylethanolamine (ditetradecanoyl, n-C14:0) -> 1-Acyl-sn-glycero-3-phosphoethanolamine (n-C14:0) + H+ + Tetradecanoate (n-C14:0) in the periplasm. Phospholipase A2 (phosphatidylethanolamine, n-C14:0) (periplasm), no gene assigned.
- 1-Acyl-sn-glycero-3-phosphoethanolamine (n-C14:0) + H2O -> Sn-Glycero-3-phosphoethanolamine + H+ + Tetradecanoate (n-C14:0) in the periplasm. Lysophospholipase L1 (2-acylglycerophosphoethanolamine, n-C14:0) (periplasm), no gene assigned.
- H2O + Phosphatidylethanolamine (dihexadecanoyl, n-C16:0) -> 1-Acyl-sn-glycero-3-phosphoethanolamine (n-C16:0) + H+ + Hexadecanoate (n-C16:0) in the periplasm. Phospholipase A2 (phosphatidylethanolamine, n-C16:0) (periplasm), no gene assigned.
- 1-Acyl-sn-glycero-3-phosphoethanolamine (n-C16:0) + H2O -> Sn-Glycero-3-phosphoethanolamine + H+ + Hexadecanoate (n-C16:0) in the periplasm. Lysophospholipase L1 (2-acylglycerophosphoethanolamine, n-C16:0) (periplasm), no gene assigned.
- H2O + Phosphatidylethanolamine (dioctadecanoyl, n-C18:0) -> 1-Acyl-sn-glycero-3-phosphoethanolamine (n-C18:0) + H+ + Octadecanoate (n-C18:0) in the periplasm. Phospholipase A2 (phosphatidylethanolamine, n-C18:0) (periplasm), no gene assigned.
- 1-Acyl-sn-glycero-3-phosphoethanolamine (n-C18:0) + H2O -> Sn-Glycero-3-phosphoethanolamine + H+ + Octadecanoate (n-C18:0) in the periplasm. Lysophospholipase L1 (2-acylglycerophosphoethanolamine, n-C18:0) (periplasm), no gene assigned.

Subsystem: Glycerophospholipid metabolism